Prostaglandin biosynthesis in Homo sapiens
Subsystem of model_modified (SysBioChalmers/EnzymeConstrained_humanModels), a genome-scale metabolic model of Homo sapiens. It holds 22 reactions and 21 genes.

- prostaglandin H2 -> thromboxane A2 in the endoplasmic reticulum. HMR_1313 (EC 5.3.99.5), encoded by TBXAS1. PMID 7925341, 11465543.
- H2O + thromboxane A2 <-> thromboxane B2 in the endoplasmic reticulum. HMR 1315, no gene assigned.
- 11-dehydro-thromboxane B2 + H+ + NADH <-> NAD+ + thromboxane B2 in the cytosol. HMR 1317, no gene assigned.
- H2O + prostaglandin A2 <-> prostaglandin E2 in the cytosol. HMR 1321 (EC 4.2.1.-), encoded by RPP14 or SCARF2. PMID 10200320, 234423.
- 12(S)-HHT + malonic-dialdehyde <-> prostaglandin H2 in the cytosol. HMR_1339 (EC 5.3.99.5), encoded by TBXAS1. PMID 6812567, 6440597, 11097184.
- prostaglandin H2 -> prostaglandin E2 in the cytosol. HMR_1312 (EC 5.3.99.3), encoded by PTGES3 or PTGES2 or PTGES. PMID 10922363.
- 15-oxo-prostaglandin E2-glyceryl ester + H+ + NADPH <-> NADP+ + prostaglandin-PGE2-glyceryl ester in the cytosol. HMR_1344 (EC 1.1.1.141), encoded by HPGD.
- GSH + prostaglandin A2 <-> S-(PGA2)-glutathione in the cytosol. HMR_1370 (EC 2.5.1.18), encoded by MGST1 or GSTP1 or MGST2 or GSTZ1 or GSTM3 or MGST3 or PTGES or GSTO1 or GSTM4 or GSTA4 or GSTK1. PMID 9755286.
- 15-deoxy-prostaglandin J2 + H2O <-> prostaglandin J2 in the cytosol. HMR_1375, no gene assigned. PMID 10200320, 8521498, 11786541.
- H2O + prostaglandin J2 <-> prostaglandin D2 in the cytosol. HMR 1332, no gene assigned. PMID 9755286, 10200320, 11786541, 8521498.
- H+ + NADPH + prostaglandin D2 <-> NADP+ + prostaglandin F2alpha in the cytosol. (5Z, 13E)- (15S)-9Alpha, 11Alpha, 15-Trihydroxyprosta-5, 13-Dienoate:NADP+ 11-Oxidoreductase (EC 1.1.1.188), encoded by AKR1C3.
- NAD+ + prostaglandin F2alpha -> H+ + NADH + prostaglandin H2 in the cytosol. HMR 1325 (EC 1.1.1.188), encoded by AKR1C3.
- NADP+ + prostaglandin F2alpha -> H+ + NADPH + prostaglandin H2 in the cytosol. HMR_1326 (EC 1.1.1.188), encoded by AKR1C3. PMID 12543809, 7948008.
- NADP+ + prostaglandin F2alpha -> H+ + NADPH + prostaglandin E2 in the cytosol. HMR_1327 (EC 1.1.1.184, 1.1.1.189), encoded by DHRS4 or CBR1 or CBR3 or AKR1C3.
- GSH + prostaglandin J2 <-> S-(PGJ2)-glutathione in the cytosol. HMR_1367 (EC 1.1.1.188, 2.5.1.18), encoded by MGST1 or GSTP1 or MGST2 or GSTZ1 or GSTM3 or MGST3 or PTGES or GSTO1 or GSTM4 or GSTA4 or AKR1C3 or GSTK1. PMID 9755286.
- delta-12-prostaglandin J2 + GSH <-> S-(9-deoxy-delta9,12-PGD2)-glutathione in the cytosol. HMR_1379 (EC 2.5.1.18), encoded by MGST1 or GSTP1 or MGST2 or GSTZ1 or GSTM3 or MGST3 or PTGES or GSTO1 or GSTM4 or GSTA4 or GSTK1. PMID 9755286.
- H+ + NADPH + S-(9-deoxy-delta9,12-PGD2)-glutathione <-> NADP+ + S-(11-OH-9-deoxy-delta9,12-PGD2)-glutathione in the cytosol. HMR_1382 (EC 1.1.1.188), encoded by AKR1C3. PMID 9755286.
- 9-deoxy-delta12-PGD2 + GSH <-> S-(9-deoxy-delta12-PGD2)-glutathione in the cytosol. HMR_1384 (EC 2.5.1.18), encoded by MGST1 or GSTP1 or MGST2 or GSTZ1 or GSTM3 or MGST3 or PTGES or GSTO1 or GSTM4 or GSTA4 or GSTK1. PMID 9755286.
- H+ + NADPH + S-(9-deoxy-delta12-PGD2)-glutathione <-> NADP+ + S-(11-hydroxy-9-deoxy-delta12-PGD2)-glutathione in the cytosol. HMR_1387 (EC 1.1.1.188), encoded by AKR1C3. PMID 9755286.
- H2O + prostaglandin A1 <-> prostaglandin E1 in the cytosol. HMR_1395 (EC 4.2.1.-), encoded by RPP14 or SCARF2. PMID 234423.
- prostaglandin E1 <-> prostaglandin H1 in the cytosol. HMR_1394 (EC 5.3.99.3), encoded by PTGES3 or PTGES2 or PTGES. PMID 9732298, 9115911.
- GSH + prostaglandin A1 <-> S-(PGA1)-glutathione in the cytosol. HMR_1398 (EC 2.5.1.18), encoded by MGST1 or GSTP1 or MGST2 or GSTZ1 or GSTM3 or MGST3 or PTGES or GSTO1 or GSTM4 or GSTA4 or GSTK1. PMID 9755286.